# Pinene, camphor and geraniol degradation - Bacillus velezensis FZB42
KEGG pathway bay00907
Organism: Bacillus velezensis FZB42 (Prokaryotes > Bacteria > Bacilli > Bacillus)
Projected from a reference pathway through KEGG orthologs, so not all of it need apply to this organism.
Class: Metabolism > Metabolism of terpenoids and polyketides

Reactions
3-Hydroxy-3-(4-methylpent-3-en-1-yl)glutaryl-CoA => 7-Methyl-3-oxo-6-octenoyl-CoA. 3-Hydroxy-3-(4-methylpent-3-en-1-yl)glutaryl-CoA <=> 7-Methyl-3-oxo-6-octenoyl-CoA + Acetate (R08090, EC 4.1.3.4). Catalysed by hydroxymethylglutaryl-CoA lyase: RBAM_018350.
7-Methyl-3-oxo-6-octenoyl-CoA => 5-Methylhex-4-enoyl-CoA. 7-Methyl-3-oxo-6-octenoyl-CoA + CoA <=> 5-Methylhex-4-enoyl-CoA + Acetyl-CoA (R08091, EC 2.3.1.16). Catalysed by acetyl-CoA acyltransferase: RBAM_029910.
5-Methyl-3-oxo-4-hexenoyl-CoA => 3-Methylcrotonyl-CoA. 5-Methyl-3-oxo-4-hexenoyl-CoA + CoA <=> 3-Methylcrotonyl-CoA + Acetyl-CoA (R08095, EC 2.3.1.16). Catalysed by acetyl-CoA acyltransferase: RBAM_029910.

Compounds on the reference map, across all species
Acetyl-CoA; 2-Methylpropanoyl-CoA; (+)-Camphor; (-)-Camphor; 3-(4-Methylpent-3-en-1-yl)pent-2-enedioyl-CoA; Geranial; Geraniol; Geranoyl-CoA; alpha-Pinene-oxide; 5-Oxo-1,2-campholide; (+)-Bornane-2,5-dione; 3-Methylcrotonyl-CoA; (+)-exo-5-Hydroxycamphor; (Z)-2-Methyl-5-isopropylhexa-2,5-dienal; 3-Hydroxy-3-(4-methylpent-3-en-1-yl)glutaryl-CoA; [(1R)-2,2,3-Trimethyl-5-oxocyclopent-3-enyl]acetyl-CoA; cis-Citral; (R)-(+)-Citronellal; beta-Citronellol; Nerol; alpha-Pinene; Pinocarvone; (S)-(-)-Citronellal; (-)-Citronellol; Myrtenol; Myrtenal; Myrtenic acid; Pinocarveol; trans-2-Methyl-5-isopropylhexa-2,5-dienal; trans-2-Methyl-5-isopropylhexa-2,5-dienoic acid; cis-2-Methyl-5-isopropylhexa-2,5-dienoic acid; trans-2-Methyl-5-isopropylhexa-2,5-dienoyl-CoA; cis-2-Methyl-5-isopropylhexa-2,5-dienoyl-CoA; 3-Hydroxy-2,6-dimethyl-5-methylene-heptanoyl-CoA; 2,6-Dimethyl-5-methylene-3-oxo-heptanoyl-CoA; 3-Isopropylbut-3-enoyl-CoA; 3-Isopropyl-3-butenoic acid; Geranic acid; Citronellate; Citronellyl-CoA; trans-Geranyl-CoA; 7-Methyl-3-oxo-6-octenoyl-CoA; (2E)-5-Methylhexa-2,4-dienoyl-CoA; 3-Hydroxy-5-methylhex-4-enoyl-CoA; 5-Methylhex-4-enoyl-CoA; 5-Methyl-3-oxo-4-hexenoyl-CoA; [(1R)-2,2,3-Trimethyl-5-oxocyclopent-3-enyl]acetate; Bornane-2,6-dione; [(2R)-3,3,4-Trimethyl-6-oxo-3,6-dihydro-1H-pyran-2-yl]acetyl-CoA; (+)-6-exo-Hydroxycamphor; (+)-6-endo-Hydroxycamphor; [(1S)-4-Hydroxy-2,2,3-trimethylcyclopent-3-enyl]acetate; (-)-Bornane-2,5-dione; (-)-5-Oxo-1,2-campholide; (-)-3-exo-Hydroxycamphor

Related pathways
Valine, leucine and isoleucine degradation
